cleanWorkspace (franciscozorrilla/Chalmers-iGEM2018): Exchange and demand reactions
Organism: an organism or community that the file does not name
10 reactions.

Boundary reactions, system, enters the system: L-Glutamine; L-Histidine; L-Lysine; L-Phenylalanine; L-Valine; L-Threonine; L-Isoleucine; L-Leucine; L-Methionine; L-Tryptophan.